Cardiolipin Biosynthesis CL(14:0/i-14:0/15:0/18:2(9Z,11Z)) (PW204647)

Organism: Homo sapiens
Category: Metabolic

Summary:
Cardiolipin (CL) is an important component of the inner mitochondrial membrane where it constitutes about 20% of the total lipid composition. It is essential for the optimal function of numerous enzymes that are involved in mitochondrial energy metabolism (Wikipedia). Cardiolipin biosynthesis occurs mainly in the mitochondria, but there also exists an alternative synthesis route for CDP-diacylglycerol that takes place in the endoplasmic reticulum. This second route may supplement this pathway. All membrane-localized enzymes are coloured dark green in the image. First, dihydroxyacetone phosphate (or glycerone phosphate) from glycolysis is used by the cytosolic enzyme glycerol-3-phosphate dehydrogenase [NAD(+)] to synthesize sn-glycerol 3-phosphate. Second, the mitochondrial outer membrane enzyme glycerol-3-phosphate acyltransferase esterifies an acyl-group to the sn-1 position of sn-glycerol 3-phosphate to form 1-acyl-sn-glycerol 3-phosphate (lysophosphatidic acid or LPA). Third, the enzyme 1-acyl-sn-glycerol-3-phosphate acyltransferase converts LPA into phosphatidic acid (PA or 1,2-diacyl-sn-glycerol 3-phosphate) by esterifying an acyl-group to the sn-2 position of the glycerol backbone. PA is then transferred to the inner mitochondrial membrane to continue cardiolipin synthesis. Fourth, magnesium-dependent phosphatidate cytidylyltransferase catalyzes the conversion of PA into CDP-diacylglycerol. Fifth, CDP-diacylglycerol--glycerol-3-phosphate 3-phosphatidyltransferase synthesizes phosphatidylglycerophosphate (PGP). Sixth, phosphatidylglycerophosphatase and protein-tyrosine phosphatase dephosphorylates PGP to form phosphatidylglycerol (PG). Last, cardiolipin synthase catalyzes the synthesis of cardiolipin by transferring a phosphatidyl group from a second CDP-diacylglycerol to PG. It requires a divalent metal cation cofactor.

Proteins:
Glycerol-3-phosphate dehydrogenase [NAD(+)], cytoplasmic (GPD1, P21695); 1-Acyl-sn-glycerol-3-phosphate acyltransferase epsilon (AGPAT5, Q9NUQ2); Phosphatidate cytidylyltransferase 2 (CDS2, O95674); CDP-diacylglycerol--glycerol-3-phosphate 3-phosphatidyltransferase, mitochondrial (PGS1, Q32NB8); Phosphatidylglycerophosphatase and protein-tyrosine phosphatase 1 (PTPMT1, Q8WUK0); Cardiolipin synthase (CRLS1, Q9UJA2); Glycerol-3-phosphate acyltransferase

Genes in the diagram:
GPAM

Metabolites:
Coenzyme A; Cytidine monophosphate; Cytidine triphosphate; Dihydroxyacetone phosphate; Glycerol 3-phosphate; Hydrogen Ion; Isotetradecanoyl-CoA; LysoPA(14:0/0:0); NAD; NADH; PG(16:0/16:0); Phosphate; Pyrophosphate; Tetradecanoyl-CoA ; Water

Reactions among these elements:
1. Dihydroxyacetone phosphate + NADH => Glycerol 3-phosphate + NAD; enzyme: Glycerol-3-phosphate dehydrogenase [NAD(+)], cytoplasmic (GPD1)
2. Tetradecanoyl-CoA  + Glycerol 3-phosphate => Coenzyme A + LysoPA(14:0/0:0); enzyme: Glycerol-3-phosphate acyltransferase (GPAM), glycerol-3-phosphate acyltransferase

References:
PMID 16678169, PMID 21173190, PMID 22409430, PMID 18238778